HOT1A3_2OrMore_nogap_model_SEED_model (wosnat/HOT1A3-model): Pentose and glucuronate interconversions
Organism: an organism or community that the file does not name
12 reactions and 9 genes.
The model file names no subsystems; reactions are grouped by the subsystem or pathway that their identifiers have in BiGG, VMH, KEGG or MetaCyc, so a group may be only a fragment of its pathway.

1. 5-Dehydro-4-deoxy-D-glucuronate ketol-isomerase, EC 5.3.1.17
   5-Dehydro-4-deoxy-D-glucuronate <-> 2,5-Diketo-3-deoxy-D-gluconate  (cytosol_0)
   Genes: ACZ81_RS11850

2. 2-Dehydro-3-deoxy-D-gluconate:NAD+ 5-oxidoreductase, EC 1.1.1.125, 1.1.1.127
   NAD + 2-keto-3-deoxygluconate <-> NADH + H+ + 2,5-Diketo-3-deoxy-D-gluconate  (cytosol_0)
   Genes: ACZ81_RS11845

3. UTP:alpha-D-glucose-1-phosphate uridylyltransferase, EC 2.7.7.9
   UTP + Glucose-1-phosphate -> PPi + UDP-glucose  (cytosol_0)
   Genes: ACZ81_RS04730

4. UDP glucose NAD plus 6 oxidoreductase, EC 1.1.1.22
   H2O + 2 NAD + UDP-glucose <-> 2 NADH + 3 H+ + UDPglucuronate  (cytosol_0)
   Genes: ACZ81_RS17035

5. D Galacturonate aldose ketose isomerase, EC 5.3.1.12
   D-Galacturonate <-> D-Tagaturonate  (cytosol_0)
   Genes: ACZ81_RS11880

6. D-Galacturonate aldose-ketose-isomerase, EC 5.3.1.12
   galacturonate <-> D-Tagaturonate  (cytosol_0)
   Genes: ACZ81_RS11880

7. L-ribulose-5-phosphate 3-epimerase, EC 5.-.-.-, 5.1.3.1, 5.1.3.22
   L-ribulose-5-phosphate <-> L-Xylulose 5-phosphate  (cytosol_0)
   Genes: ACZ81_RS01925

8. D altronate hydro lyase 2 dehydro 3 deoxy D gluconate forming, EC 4.2.1.7
   D-Altronate -> H2O + 2-keto-3-deoxygluconate  (cytosol_0)
   Genes: ACZ81_RS11875

9. Xylitol:NADP+ oxidoreductase, EC 1.1.1.21, 1.1.1.307
   NADP + Xylitol <-> NADPH + H+ + Xylose  (cytosol_0)
   Genes: ACZ81_RS18510

10. D-Mannonate:NAD+ 5-oxidoreductase, EC 1.1.1.57
   NAD + D-Mannonate <-> NADH + H+ + D-Fructuronate  (cytosol_0)
   Genes: ACZ81_RS11885

11. D glucuronate aldose ketose isomerase, EC 5.3.1.12
   Glucuronate <-> D-Fructuronate  (cytosol_0)
   Genes: ACZ81_RS11880

12. D-glucuronate aldose-ketose-isomerase, EC 5.3.1.12
   beta-D-Glucuronic acid <-> D-Fructuronate  (cytosol_0)
   Genes: ACZ81_RS11880